engineered_iNovo (GLBRC/iNovo): Galactose metabolism
Organism: an organism or community that the file does not name
5 reactions and 7 genes.
The model file names no subsystems; reactions are grouped by the subsystem or pathway that their identifiers have in BiGG, VMH, KEGG or MetaCyc, so a group may be only a fragment of its pathway.

- UDP-glucose ⇌ UDP-alpha-D-galactose in the cytosol. UDP-glucose 4-epimerase, encoded by Saro_1618 or Saro_3275.
- UDP-glucose + alpha-D-Galactose 1-phosphate ⇌ alpha-D-Glucose 1-phosphate + UDP-alpha-D-galactose in the cytosol. UDP-glucose:alpha-D-galactose-1-phosphate uridylyltransferase, encoded by Saro_0543.
- lactose + H2O → D-glucose + galactose in the periplasm. lactose galactohydrolase, encoded by Saro_2424 or Saro_3669.
- galactose ⇌ alpha-d-galactose in the periplasm. galactose 1-epimerase, encoded by Saro_0819.
- ATP [cytosol] + alpha-d-galactose [periplasm] → ADP [cytosol] + alpha-D-Galactose 1-phosphate [cytosol]. ATP galactose 1-phosphotransferase, encoded by Saro_0544.

Genes: Saro_1618, Saro_3275, Saro_0543, Saro_0544, Saro_2424, Saro_3669, Saro_0819